Transport, glyoxysome in an organism or community that the file does not name
Subsystem of iPiccel952 (pnnl/p_celeri_GEM), a genome-scale metabolic model of an organism or community that the file does not name. It holds 31 reactions and 13 genes.

reaction | equation | compartment | EC | gene rule | PMID
2PGLYCtx: 2-Phosphoglycolate transport via passive diffusion, glyoxysomal | 2-Phosphoglycolate [peroxisome] <-> 2-Phosphoglycolate [cytosol] | several | - | - | -
3PGtx: 3-Phospho-D-glycerate transport, glycosome to cytosol | 3-Phospho-D-glycerate [peroxisome] <-> 3-Phospho-D-glycerate [cytosol] | several | - | - | -
ACCOAtx: Acetyl-CoA:CoA antiporter, glyoxysomal | Acetyl-CoA [cytosol] + CoA [peroxisome] <-> Acetyl-CoA [peroxisome] + CoA [cytosol] | several | - | GENE4065068 | -
ASNtx: Asparagine/H+ symporter, glyoxysomal | L-Asparagine [cytosol] + H+ [cytosol] <-> L-Asparagine [peroxisome] + H+ [peroxisome] | several | - | - | -
ASPtx: Amino acid transporter (asp-L), glyoxysomal | L-Aspartate [peroxisome] + H+ [peroxisome] <-> L-Aspartate [cytosol] + H+ [cytosol] | several | - | GENE4065990 | -
CO2tx: CO2 peroxisomal transport | CO2 [cytosol] <-> CO2 [peroxisome] | several | - | - | -
COA(h)tx: CoA transport, glyxosyome | CoA [cytosol] + H+ [cytosol] <-> CoA [peroxisome] + H+ [peroxisome] | several | - | - | -
FA160COAabcp: fatty acyl-CoA peroxisomal transport via ABC system (16:0) | ATP [cytosol] + H2O [cytosol] + Palmitoyl-CoA (n-C16:0CoA) [cytosol] -> ADP [cytosol] + Phosphate [cytosol] + Palmitoyl-CoA (n-C16:0CoA) [peroxisome] | several | - | GENE4062200 or GENE4068299 or GENE4065405 or GENE4062200 or GENE4068299 or GENE4065405 or GENE4062200 or GENE4068299 or GENE4065405 | -
FA40COAabcp: fatty acyl-CoA peroxisomal transport via ABC system (4:0) | ATP [cytosol] + Butanoyl-CoA [peroxisome] + H2O [cytosol] -> ADP [cytosol] + Butanoyl-CoA [cytosol] + Phosphate [cytosol] | several | - | - | -
FORtxi: formate transport out via proton symport, glyoxysomal | Formate [peroxisome] + H+ [peroxisome] -> Formate [cytosol] + H+ [cytosol] | several | - | GENE4068061 or GENE4068061 or GENE4068061 | -
GLXtx: glyoxylate transport, peroxisomal | Glyoxylate [cytosol] <-> Glyoxylate [peroxisome] | several | - | - | -
H2Otx: H2O transport, peroxisomal | H2O [cytosol] -> H2O [peroxisome] | several | - | - | -
NADH(h)tx: NADH transport, glyoxysome | H+ [cytosol] + NADH [cytosol] <-> H+ [peroxisome] + NADH [peroxisome] | several | - | - | -
NADtx: nad transport, glycosomal | NAD+ [peroxisome] <-> NAD+ [cytosol] | several | - | - | -
NH4tx: Ammonium transporter, glyoxysomal | Ammonium [cytosol] -> Ammonium [peroxisome] | several | - | GENE4067436 or GENE4067436 or GENE4067436 or GENE4067436 or GENE4067436 or GENE4067436 or GENE4067436 or GENE4067436 or GENE4068985 or GENE4067436 or GENE4067436 | -
O2tx: O2 transport glycosome | O2 [cytosol] <-> O2 [peroxisome] | several | - | - | -
PItx: phosphate peroxisomal transport via proton symport | H+ [cytosol] + Phosphate [cytosol] <-> H+ [peroxisome] + Phosphate [peroxisome] | several | - | GENE4063842 or GENE4063842 or GENE4063842 | -
10FTHFtx: 10-Formyltetrahydrofolate glyoxysomal transport via diffusion | 10-Formyltetrahydrofolate [cytosol] -> 10-Formyltetrahydrofolate [peroxisome] | several | - | - | -
ACACtx: Acetoacetate transport via diffusion, glyoxysome | Acetoacetate [cytosol] <-> Acetoacetate [peroxisome] | several | - | - | -
ACALDtx: acetaldehyde transport via diffusion, glyoxysome | Acetaldehyde [cytosol] <-> Acetaldehyde [peroxisome] | several | - | - | -
ALANA1tx: Neutral amino acid transporter (ala-L), glyoxysomal | L-Alanine [cytosol] + Sodium [cytosol] <-> L-Alanine [peroxisome] + Sodium [peroxisome] | several | - | GENE4062855 | -
ALAtx: Amino acid transporter (ala-L), glyoxysomal | L-Alanine [cytosol] + H+ [cytosol] <-> L-Alanine [peroxisome] + H+ [peroxisome] | several | - | GENE4067293 or GENE4067440 or GENE4067293 or GENE4067440 or GENE4067293 or GENE4067440 | -
ETOHtx: ethanol transport via diffusion, glyoxysome | Ethanol [cytosol] <-> Ethanol [peroxisome] | several | - | - | -
FADH2tx: FADH2 transport, glyoxysome | FADH2 [cytosol] <-> FADH2 [peroxisome] | several | - | - | -
FADtx: FAD transport by free diffusion, glyoxysome | FAD [cytosol] <-> FAD [peroxisome] | several | - | - | -
GLYCLTtx: glycolate transport, glyoxysome | Glycolate [cytosol] <-> Glycolate [peroxisome] | several | - | - | -
GLYtx: Amino acid transporter (gly), glyoxysomal | Glycine [cytosol] + H+ [cytosol] <-> Glycine [peroxisome] + H+ [peroxisome] | several | - | GENE4067293 or GENE4067440 or GENE4067293 or GENE4067440 or GENE4067293 or GENE4067440 | -
H2O2tx: hydrogen peroxide transport via diffusion, glyoxysome | Hydrogen peroxide [cytosol] <-> Hydrogen peroxide [peroxisome] | several | - | - | -
METHFtx: 5,10-Methenyltetrahydrofolate uptake carrier, glyoxysome | 5,10-Methenyltetrahydrofolate [cytosol] -> 5,10-Methenyltetrahydrofolate [peroxisome] | several | - | GENE4066728 | -
NADPHtx: NADPH transport, glyoxysome | NADPH [cytosol] <-> NADPH [peroxisome] | several | - | - | -
NADPtx: NADP transport, glyoxysome | NADP+ [cytosol] <-> NADP+ [peroxisome] | several | - | - | -